306537.10 (emmamglass/ProbioticsAndWomensHealth): Glycolysis / Gluconeogenesis
Organism: Corynebacterium jeikeium K411
28 reactions and 31 genes.
The model file names no subsystems; reactions are grouped by the subsystem or pathway that their identifiers have in BiGG, VMH, KEGG or MetaCyc, so a group may be only a fragment of its pathway.
Gene identifiers with a prefix, such as cjk:jk1000, appear to be sequence matches in KEGG and can belong to other species.

reaction | equation | compartment | EC | gene rule | PMID
3-PGK | 3-Phosphoglycerate + ATP <-> ADP + 1,3-Bisphospho-D-glycerate | cytosol | 2.7.2.3 | cjk:jk1000 or dsd:GD606_04755 | -
3-phosphoglyceraldehyde dehydrogenase | NAD + Glyceraldehyde3-phosphate + Phosphate <-> NADH + 1,3-Bisphospho-D-glycerate + H+ | cytosol | 1.2.1.12, 1.2.1.59 | cjk:jk0882 or cjk:jk1001 | -
Enzyme N6-(Dihydrolipoyl)Lysine:Nad+ Oxidoreductase; Dihydrolipoyl Dehydrogenase | Dihydrolipoamide-E + NAD <-> Enzyme N6-(lipoyl)lysine + NADH + H+ | cytosol | 1.8.1.4 | kos:KORDIASMS9_03088 or lil:LA_2115 or cjk:jk1936 | -
Phosphoglucomutase | Glucose-1-phosphate <-> D-glucose-6-phosphate | cytosol | 5.4.2.2, 5.4.2.5 | scou:SCORR_v1c07590 or cjk:jk0468 | -
Glucose-6-Phosphate Isomerase | D-glucose-6-phosphate <-> beta-D-Glucose 6-phosphate | cytosol | 5.1.3.15, 5.3.1.9 | splb:SFPGR_17730 or cjk:jk0449 | -
Glucose-6-Phosphate Isomerase | beta-D-Glucose 6-phosphate <-> D-fructose-6-phosphate | cytosol | 5.3.1.9 | cjk:jk0449 | -
Glucokinase | ATP + beta-D-Glucose <-> ADP + H+ + beta-D-Glucose 6-phosphate | cytosol | 2.7.1.1, 2.7.1.2 | cjk:jk0728 | -
ALCOHOL-DEHYDROG-RXN | Ethanol + NAD <-> Acetaldehyde + NADH + H+ | cytosol | 1.1.1.1, 1.1.1.71 | cif:AL515_11345 | -
Aldehyde Dehydrogenase, Putative / Antiquitin, Putative | H2O + NADP + Acetaldehyde <-> NADPH + Acetate + 2 H+ | cytosol | 1.2.1.3, 1.2.1.4, 1.2.1.5 | cjk:jk0202 | -
Protein-N(pai)-phosphohistidine:sugar N(pai)-phosphotransferase | Salicin + Protein N-pros-phosphohistidine <-> Salicin-6P + Protein histidine | cytosol | 2.7.1.69 | cjk:jk0206 | -
Protein-N(pai)-phosphohistidine:sugar N(pai)-phosphotransferase | Protein N-pros-phosphohistidine + ALPHA-D-GLUCOSE <-> Protein histidine + 6-O-phosphonato-alpha-D-glucopyranose | cytosol | 2.7.1.69 | cjk:jk0206 | -
Protein-N(pai)-phosphohistidine:sugar N(pai)-phosphotransferase | Ursin + Protein N-pros-phosphohistidine <-> Arbutin-6P + Protein histidine | cytosol | 2.7.1.69 | cjk:jk0206 | -
RXN-6182 | 6-O-phosphonato-alpha-D-glucopyranose <-> 6-O-phosphonato-beta-D-fructofuranose | cytosol | 5.3.1.9 | cjk:jk0449 | -
6-phosphofructokinase | ATP + 6-O-phosphonato-beta-D-fructofuranose <-> ADP + H+ + 1,6-di-O-phosphonato-beta-D-fructofuranose | cytosol | 2.7.1.11 | cjk:jk1308 | -
1,6-Diphosphofructose aldolase | 1,6-di-O-phosphonato-beta-D-fructofuranose <-> Glycerone-phosphate + Glyceraldehyde3-phosphate | cytosol | 4.1.2.13 | cjk:jk0216 | -
Triosephosphate Isomerase | Glyceraldehyde3-phosphate <-> Glycerone-phosphate | cytosol | 5.3.1.1 | pdl:Pyrde_0049 or cjk:jk0999 | -
D-fructose 1,6-diphosphatase | H2O + 1,6-di-O-phosphonato-beta-D-fructofuranose <-> Phosphate + 6-O-phosphonato-beta-D-fructofuranose | cytosol | 3.1.3.11 | cjk:jk1453 | -
ATP:alpha-D-glucose 6-phosphotransferase | ATP + ALPHA-D-GLUCOSE <-> ADP + H+ + 6-O-phosphonato-alpha-D-glucopyranose | cytosol | 2.7.1.1, 2.7.1.2 | cjk:jk0728 | -
(S)-Lactate:NAD+ oxidoreductase | L-Lactate + NAD <-> NADH + Pyruvate + H+ | cytosol | 1.1.1.27 | cjk:jk0113 | -
ATP:pyruvate 2-O-phosphotransferase | ADP + Phosphoenolpyruvate + H+ <-> ATP + Pyruvate | cytosol | 2.7.1.40 | cjk:jk0801 or cjk:jk0772 | -
pyruvate dehydrogenase E1 component alpha subunit | Pyruvate + TPP + H+ -> 2-Hydroxyethyl-ThPP + CO2 | cytosol | 1.2.4.1, 2.2.1.6, 4.1.1.1 | cjk:jk0661 or cjk:jk1300 or cjk:jk1299 | -
2-(alpha-Hydroxyethyl)thiamine diphosphate:lipoamide | Lipoamide + 2-Hydroxyethyl-ThPP <-> TPP + S-Acetyldihydrolipoamide | cytosol | 1.2.4.1 | cjk:jk0661 | -
Itp:Oxaloacetate Carboxy-Lyase (Adding Itp; Phosphoenolpyruvate-Forming) | Oxaloacetate + ITP -> CO2 + Phosphoenolpyruvate + IDP | cytosol | 4.1.1.32 | cjk:jk0151 | -
Gtp:Oxaloacetate Carboxy-Lyase (Adding Gtp;Phosphoenolpyruvate-Forming) | Oxaloacetate + GTP <-> CO2 + GDP + Phosphoenolpyruvate | cytosol | 4.1.1.32 | cjk:jk0151 | -
14-3-2-protein | 2-Phospho-D-glycerate <-> H2O + Phosphoenolpyruvate | cytosol | 4.2.1.11 | cjk:jk1483 | -
2-Phospho-D-glycerate 2,3-phosphomutase | 3-Phosphoglycerate <-> 2-Phospho-D-glycerate | cytosol | 5.4.2.1, 5.4.2.11, 5.4.2.12 | cjk:jk1912 | -
Aldose 1-epimerase | D-Glucose <-> beta-D-Glucose | cytosol | 5.1.3.3 | cjk:jk0287 | -
Alpha-D-Glucose-1-Phosphate Phosphohydrolase | H2O + Glucose-1-phosphate -> Phosphate + ALPHA-D-GLUCOSE | cytosol | 3.1.3.10 | sro:Sros_1436 | -